Nucleotide metabolism - Sporomusa paucivorans
KEGG pathway spax01232
Organism: Sporomusa paucivorans (Prokaryotes > Bacteria > other Bacillota > Sporomusa)
The steps and any description are KEGG's general ones. This genome's genes are matched to them by orthology.
Only part of this genome's gene assignments is listed here.
Class: Pathway map

Reactions
  IMP => Inosine. IMP + H2O <=> Inosine + Orthophosphate (R01126, EC 3.1.3.5). Catalysed by 5'-nucleotidase: SPX_23070.
  AMP => Adenosine. AMP + H2O <=> Adenosine + Orthophosphate (R00183, EC 3.1.3.5). Catalysed by 5'-nucleotidase: SPX_23070.
  GMP => Guanosine. GMP + H2O <=> Guanosine + Orthophosphate (R01227, EC 3.1.3.5). Catalysed by 5'-nucleotidase: SPX_23070.
  dGMP => Deoxyguanosine. dGMP + H2O <=> Deoxyguanosine + Orthophosphate (R01968, EC 3.1.3.5). Catalysed by 5'-nucleotidase: SPX_23070.
  UMP => Uridine. UMP + H2O <=> Uridine + Orthophosphate (R00963, EC 3.1.3.5). Catalysed by 5'-nucleotidase: SPX_23070.
  CMP => Cytidine. CMP + H2O <=> Cytidine + Orthophosphate (R00511, EC 3.1.3.5). Catalysed by 5'-nucleotidase: SPX_23070.
  dUMP => Deoxyuridine. dUMP + H2O <=> Deoxyuridine + Orthophosphate (R02102, EC 3.1.3.5). Catalysed by 5'-nucleotidase: SPX_23070.
  dCMP => Deoxycytidine. dCMP + H2O <=> Deoxycytidine + Orthophosphate (R01664, EC 3.1.3.5). Catalysed by 5'-nucleotidase: SPX_23070.
  dTMP => Thymidine. dTMP + H2O <=> Thymidine + Orthophosphate (R01569, EC 3.1.3.5). Catalysed by 5'-nucleotidase: SPX_23070.
  Xanthosine 5'-phosphate => Xanthosine. Xanthosine 5'-phosphate + H2O <=> Xanthosine + Orthophosphate (R02719, EC 3.1.3.5). Catalysed by 5'-nucleotidase: SPX_23070.
  2'-Deoxyinosine 5'-phosphate => Deoxyinosine. 2'-Deoxyinosine 5'-phosphate + H2O <=> Deoxyinosine + Orthophosphate (R12958, EC 3.1.3.5). Catalysed by 5'-nucleotidase: SPX_23070.
  dAMP => Deoxyadenosine. dAMP + H2O <=> Deoxyadenosine + Orthophosphate (R02088, EC 3.1.3.5). Catalysed by 5'-nucleotidase: SPX_23070.
